Fatty acid metabolism - Corynebacterium anserum
KEGG pathway cans01212
Organism: Corynebacterium anserum (Prokaryotes > Bacteria > Actinomycetota > Corynebacterium)
The steps and any description are KEGG's general ones. This genome's genes are matched to them by orthology.
Class: Pathway map

## Fatty acid biosynthesis, elongation (module M00083, complete in this genome)
1. Acetyl-[acyl-carrier protein] + Malonyl-[acyl-carrier protein] => Acetoacetyl-[acp]. Acetyl-[acyl-carrier protein] + Malonyl-[acyl-carrier protein] <=> Acetoacetyl-[acp] + CO2 + Acyl-carrier protein (R04355, EC 2.3.1.-). Catalysed by fatty acid synthase, bacteria type: GP473_05930.
2. Acetoacetyl-[acp] => (3R)-3-Hydroxybutanoyl-[acyl-carrier protein]. (3R)-3-Hydroxybutanoyl-[acyl-carrier protein] + NADP+ <=> Acetoacetyl-[acp] + NADPH + H+ (R04533, EC 1.1.1.100, 2.3.1.-). Catalysed by 3-oxoacyl-[acyl-carrier protein] reductase: GP473_03800; fatty acid synthase, bacteria type: GP473_05930.
3. (3R)-3-Hydroxybutanoyl-[acyl-carrier protein] => But-2-enoyl-[acyl-carrier protein]. (3R)-3-Hydroxybutanoyl-[acyl-carrier protein] <=> But-2-enoyl-[acyl-carrier protein] + H2O (R04428, EC 2.3.1.-). Catalysed by fatty acid synthase, bacteria type: GP473_05930.
4. But-2-enoyl-[acyl-carrier protein] => Butyryl-[acp]. Butyryl-[acp] + NAD+ <=> But-2-enoyl-[acyl-carrier protein] + NADH + H+ (R04429, EC 2.3.1.-). Catalysed by fatty acid synthase, bacteria type: GP473_05930.
5. Butyryl-[acp] + Malonyl-[acyl-carrier protein] => 3-Oxohexanoyl-[acp]. Butyryl-[acp] + Malonyl-[acyl-carrier protein] <=> 3-Oxohexanoyl-[acp] + CO2 + Acyl-carrier protein (R04952, EC 2.3.1.-). Catalysed by fatty acid synthase, bacteria type: GP473_05930.
6. 3-Oxohexanoyl-[acp] => (3R)-3-Hydroxyhexanoyl-[acyl-carrier protein]. (3R)-3-Hydroxyhexanoyl-[acyl-carrier protein] + NADP+ <=> 3-Oxohexanoyl-[acp] + NADPH + H+ (R04953, EC 1.1.1.100, 2.3.1.-). Catalysed by 3-oxoacyl-[acyl-carrier protein] reductase: GP473_03800; fatty acid synthase, bacteria type: GP473_05930.
7. (3R)-3-Hydroxyhexanoyl-[acyl-carrier protein] => trans-Hex-2-enoyl-[acp]. (3R)-3-Hydroxyhexanoyl-[acyl-carrier protein] <=> trans-Hex-2-enoyl-[acp] + H2O (R04954, EC 2.3.1.-). Catalysed by fatty acid synthase, bacteria type: GP473_05930.
8. trans-Hex-2-enoyl-[acp] => Hexanoyl-[acp]. Hexanoyl-[acp] + NAD+ <=> trans-Hex-2-enoyl-[acp] + NADH + H+ (R04955, EC 2.3.1.-). Catalysed by fatty acid synthase, bacteria type: GP473_05930.
9. Hexanoyl-[acp] + Malonyl-[acyl-carrier protein] => 3-Oxooctanoyl-[acp]. Hexanoyl-[acp] + Malonyl-[acyl-carrier protein] <=> 3-Oxooctanoyl-[acp] + CO2 + Acyl-carrier protein (R04957, EC 2.3.1.-). Catalysed by fatty acid synthase, bacteria type: GP473_05930.
10. 3-Oxooctanoyl-[acp] => (3R)-3-Hydroxyoctanoyl-[acyl-carrier protein]. (3R)-3-Hydroxyoctanoyl-[acyl-carrier protein] + NADP+ <=> 3-Oxooctanoyl-[acp] + NADPH + H+ (R04536, EC 1.1.1.100, 2.3.1.-). Catalysed by 3-oxoacyl-[acyl-carrier protein] reductase: GP473_03800; fatty acid synthase, bacteria type: GP473_05930.
11. (3R)-3-Hydroxyoctanoyl-[acyl-carrier protein] => trans-Oct-2-enoyl-[acp]. (3R)-3-Hydroxyoctanoyl-[acyl-carrier protein] <=> trans-Oct-2-enoyl-[acp] + H2O (R04537, EC 2.3.1.-). Catalysed by fatty acid synthase, bacteria type: GP473_05930.
12. trans-Oct-2-enoyl-[acp] => Octanoyl-[acp]. Octanoyl-[acp] + NAD+ <=> trans-Oct-2-enoyl-[acp] + NADH + H+ (R04958, EC 2.3.1.-). Catalysed by fatty acid synthase, bacteria type: GP473_05930.
13. Octanoyl-[acp] + Malonyl-[acyl-carrier protein] => 3-Oxodecanoyl-[acp]. Octanoyl-[acp] + Malonyl-[acyl-carrier protein] <=> 3-Oxodecanoyl-[acp] + CO2 + Acyl-carrier protein (R04960, EC 2.3.1.-). Catalysed by fatty acid synthase, bacteria type: GP473_05930.
14. 3-Oxodecanoyl-[acp] => (3R)-3-Hydroxydecanoyl-[acyl-carrier protein]. (3R)-3-Hydroxydecanoyl-[acyl-carrier protein] + NADP+ <=> 3-Oxodecanoyl-[acp] + NADPH (R04534, EC 1.1.1.100, 2.3.1.-). Catalysed by 3-oxoacyl-[acyl-carrier protein] reductase: GP473_03800; fatty acid synthase, bacteria type: GP473_05930.
15. (3R)-3-Hydroxydecanoyl-[acyl-carrier protein] => trans-Dec-2-enoyl-[acp]. (3R)-3-Hydroxydecanoyl-[acyl-carrier protein] <=> trans-Dec-2-enoyl-[acp] + H2O (R04535, EC 2.3.1.-). Catalysed by fatty acid synthase, bacteria type: GP473_05930.
16. trans-Dec-2-enoyl-[acp] => Decanoyl-[acp]. Decanoyl-[acp] + NAD+ <=> trans-Dec-2-enoyl-[acp] + NADH + H+ (R04961, EC 2.3.1.-). Catalysed by fatty acid synthase, bacteria type: GP473_05930.
17. Decanoyl-[acp] + Malonyl-[acyl-carrier protein] => 3-Oxododecanoyl-[acp]. Decanoyl-[acp] + Malonyl-[acyl-carrier protein] <=> 3-Oxododecanoyl-[acp] + CO2 + Acyl-carrier protein (R04963, EC 2.3.1.-). Catalysed by fatty acid synthase, bacteria type: GP473_05930.
18. 3-Oxododecanoyl-[acp] => (3R)-3-Hydroxydodecanoyl-[acyl-carrier protein]. (3R)-3-Hydroxydodecanoyl-[acyl-carrier protein] + NADP+ <=> 3-Oxododecanoyl-[acp] + NADPH + H+ (R04964, EC 1.1.1.100, 2.3.1.-). Catalysed by 3-oxoacyl-[acyl-carrier protein] reductase: GP473_03800; fatty acid synthase, bacteria type: GP473_05930.
19. (3R)-3-Hydroxydodecanoyl-[acyl-carrier protein] => trans-Dodec-2-enoyl-[acp]. (3R)-3-Hydroxydodecanoyl-[acyl-carrier protein] <=> trans-Dodec-2-enoyl-[acp] + H2O (R04965, EC 2.3.1.-). Catalysed by fatty acid synthase, bacteria type: GP473_05930.
20. trans-Dodec-2-enoyl-[acp] => Dodecanoyl-[acyl-carrier protein]. Dodecanoyl-[acyl-carrier protein] + NAD+ <=> trans-Dodec-2-enoyl-[acp] + NADH + H+ (R04724, EC 2.3.1.-). Catalysed by fatty acid synthase, bacteria type: GP473_05930.
21. Dodecanoyl-[acyl-carrier protein] + Malonyl-[acyl-carrier protein] => 3-Oxotetradecanoyl-[acp]. Dodecanoyl-[acyl-carrier protein] + Malonyl-[acyl-carrier protein] <=> 3-Oxotetradecanoyl-[acp] + CO2 + Acyl-carrier protein (R04726, EC 2.3.1.-). Catalysed by fatty acid synthase, bacteria type: GP473_05930.
22. 3-Oxotetradecanoyl-[acp] => (3R)-3-Hydroxytetradecanoyl-[acyl-carrier protein]. (3R)-3-Hydroxytetradecanoyl-[acyl-carrier protein] + NADP+ <=> 3-Oxotetradecanoyl-[acp] + NADPH + H+ (R04566, EC 1.1.1.100, 2.3.1.-). Catalysed by 3-oxoacyl-[acyl-carrier protein] reductase: GP473_03800; fatty acid synthase, bacteria type: GP473_05930.
23. (3R)-3-Hydroxytetradecanoyl-[acyl-carrier protein] => trans-Tetradec-2-enoyl-[acp]. (3R)-3-Hydroxytetradecanoyl-[acyl-carrier protein] <=> trans-Tetradec-2-enoyl-[acp] + H2O (R04568, EC 2.3.1.-). Catalysed by fatty acid synthase, bacteria type: GP473_05930.
24. trans-Tetradec-2-enoyl-[acp] => Tetradecanoyl-[acp]. Tetradecanoyl-[acp] + NAD+ <=> trans-Tetradec-2-enoyl-[acp] + NADH + H+ (R04966, EC 2.3.1.-). Catalysed by fatty acid synthase, bacteria type: GP473_05930.
25. Tetradecanoyl-[acp] + Malonyl-[acyl-carrier protein] => 3-Oxohexadecanoyl-[acp]. Tetradecanoyl-[acp] + Malonyl-[acyl-carrier protein] <=> 3-Oxohexadecanoyl-[acp] + CO2 + Acyl-carrier protein (R04968, EC 2.3.1.-). Catalysed by fatty acid synthase, bacteria type: GP473_05930.
26. 3-Oxohexadecanoyl-[acp] => (3R)-3-Hydroxypalmitoyl-[acyl-carrier protein]. (3R)-3-Hydroxypalmitoyl-[acyl-carrier protein] + NADP+ <=> 3-Oxohexadecanoyl-[acp] + NADPH + H+ (R04543, EC 1.1.1.100, 2.3.1.-). Catalysed by 3-oxoacyl-[acyl-carrier protein] reductase: GP473_03800; fatty acid synthase, bacteria type: GP473_05930.
27. (3R)-3-Hydroxypalmitoyl-[acyl-carrier protein] => trans-Hexadec-2-enoyl-[acp]. (3R)-3-Hydroxypalmitoyl-[acyl-carrier protein] <=> trans-Hexadec-2-enoyl-[acp] + H2O (R04544, EC 2.3.1.-). Catalysed by fatty acid synthase, bacteria type: GP473_05930.
28. trans-Hexadec-2-enoyl-[acp] => Hexadecanoyl-[acp]. Hexadecanoyl-[acp] + NAD+ <=> trans-Hexadec-2-enoyl-[acp] + NADH + H+ (R04969, EC 2.3.1.-). Catalysed by fatty acid synthase, bacteria type: GP473_05930.

## beta-Oxidation (module M00087, partly present)
1. Palmitoyl-CoA => trans-Hexadec-2-enoyl-CoA. Palmitoyl-CoA + FAD <=> trans-Hexadec-2-enoyl-CoA + FADH2 (R01279, EC 1.3.3.6, 1.3.8.7, 1.3.8.8). Catalysed by acyl-CoA oxidase: GP473_08540; acyl-CoA dehydrogenase: GP473_01500; long-chain-acyl-CoA dehydrogenase: GP473_08580.
2. trans-Hexadec-2-enoyl-CoA <=> (S)-3-Hydroxyhexadecanoyl-CoA. (S)-3-Hydroxyhexadecanoyl-CoA <=> trans-Hexadec-2-enoyl-CoA + H2O (R04738, EC 4.2.1.17). Catalysed by enoyl-CoA hydratase: GP473_01880; 3-hydroxyacyl-CoA dehydrogenase / enoyl-CoA hydratase / 3-hydroxybutyryl-CoA epimerase: GP473_00710.
3. (S)-3-Hydroxyhexadecanoyl-CoA <=> 3-Oxopalmitoyl-CoA. (S)-3-Hydroxyhexadecanoyl-CoA + NAD+ <=> 3-Oxopalmitoyl-CoA + NADH + H+ (R04737, EC 1.1.1.35). Catalysed by 3-hydroxyacyl-CoA dehydrogenase / enoyl-CoA hydratase / 3-hydroxybutyryl-CoA epimerase: GP473_00710.
4. 3-Oxopalmitoyl-CoA <=> Tetradecanoyl-CoA + Acetyl-CoA. Reaction R03991. No gene is listed for this step.
5. Tetradecanoyl-CoA => trans-Tetradec-2-enoyl-CoA. Tetradecanoyl-CoA + FAD <=> trans-Tetradec-2-enoyl-CoA + FADH2 (R03990, EC 1.3.3.6, 1.3.8.7, 1.3.8.8). Catalysed by acyl-CoA oxidase: GP473_08540; acyl-CoA dehydrogenase: GP473_01500; long-chain-acyl-CoA dehydrogenase: GP473_08580.
6. trans-Tetradec-2-enoyl-CoA <=> (S)-3-Hydroxytetradecanoyl-CoA. (S)-3-Hydroxytetradecanoyl-CoA <=> trans-Tetradec-2-enoyl-CoA + H2O (R04740, EC 4.2.1.17). Catalysed by enoyl-CoA hydratase: GP473_01880; 3-hydroxyacyl-CoA dehydrogenase / enoyl-CoA hydratase / 3-hydroxybutyryl-CoA epimerase: GP473_00710.
7. (S)-3-Hydroxytetradecanoyl-CoA <=> 3-Oxotetradecanoyl-CoA. (S)-3-Hydroxytetradecanoyl-CoA + NAD+ <=> 3-Oxotetradecanoyl-CoA + NADH (R04739, EC 1.1.1.35). Catalysed by 3-hydroxyacyl-CoA dehydrogenase / enoyl-CoA hydratase / 3-hydroxybutyryl-CoA epimerase: GP473_00710.
8. 3-Oxotetradecanoyl-CoA <=> Lauroyl-CoA + Acetyl-CoA. Reaction R03858. No gene is listed for this step.
9. Lauroyl-CoA => 2-trans-Dodecenoyl-CoA. Lauroyl-CoA + FAD <=> 2-trans-Dodecenoyl-CoA + FADH2 (R03857, EC 1.3.3.6, 1.3.8.7, 1.3.8.8). Catalysed by acyl-CoA oxidase: GP473_08540; acyl-CoA dehydrogenase: GP473_01500; long-chain-acyl-CoA dehydrogenase: GP473_08580.
10. 2-trans-Dodecenoyl-CoA <=> (S)-3-Hydroxydodecanoyl-CoA. (S)-3-Hydroxydodecanoyl-CoA <=> 2-trans-Dodecenoyl-CoA + H2O (R04170, EC 4.2.1.17). Catalysed by enoyl-CoA hydratase: GP473_01880; 3-hydroxyacyl-CoA dehydrogenase / enoyl-CoA hydratase / 3-hydroxybutyryl-CoA epimerase: GP473_00710.
11. (S)-3-Hydroxydodecanoyl-CoA <=> 3-Oxododecanoyl-CoA. (S)-3-Hydroxydodecanoyl-CoA + NAD+ <=> 3-Oxododecanoyl-CoA + NADH + H+ (R04741, EC 1.1.1.35). Catalysed by 3-hydroxyacyl-CoA dehydrogenase / enoyl-CoA hydratase / 3-hydroxybutyryl-CoA epimerase: GP473_00710.
12. 3-Oxododecanoyl-CoA <=> Decanoyl-CoA + Acetyl-CoA. Reaction R04742. No gene is listed for this step.
13. Decanoyl-CoA => trans-Dec-2-enoyl-CoA. Decanoyl-CoA + FAD <=> trans-Dec-2-enoyl-CoA + FADH2 (R04754, EC 1.3.3.6, 1.3.8.7, 1.3.8.8). Catalysed by acyl-CoA oxidase: GP473_08540; acyl-CoA dehydrogenase: GP473_01500; long-chain-acyl-CoA dehydrogenase: GP473_08580.
14. trans-Dec-2-enoyl-CoA <=> (S)-Hydroxydecanoyl-CoA. (S)-Hydroxydecanoyl-CoA <=> trans-Dec-2-enoyl-CoA + H2O (R04744, EC 4.2.1.17). Catalysed by enoyl-CoA hydratase: GP473_01880; 3-hydroxyacyl-CoA dehydrogenase / enoyl-CoA hydratase / 3-hydroxybutyryl-CoA epimerase: GP473_00710.
15. (S)-Hydroxydecanoyl-CoA <=> 3-Oxodecanoyl-CoA. Reaction R04743. No gene is listed for this step.
16. 3-Oxodecanoyl-CoA <=> Octanoyl-CoA + Acetyl-CoA. Reaction R03778. No gene is listed for this step.
17. Octanoyl-CoA => trans-Oct-2-enoyl-CoA. Octanoyl-CoA + FAD <=> trans-Oct-2-enoyl-CoA + FADH2 (R03777, EC 1.3.3.6, 1.3.8.7, 1.3.8.8). Catalysed by acyl-CoA oxidase: GP473_08540; acyl-CoA dehydrogenase: GP473_01500; long-chain-acyl-CoA dehydrogenase: GP473_08580.
18. trans-Oct-2-enoyl-CoA <=> (S)-3-Hydroxyoctanoyl-CoA. (S)-3-Hydroxyoctanoyl-CoA <=> trans-Oct-2-enoyl-CoA + H2O (R04746, EC 4.2.1.17). Catalysed by enoyl-CoA hydratase: GP473_01880; 3-hydroxyacyl-CoA dehydrogenase / enoyl-CoA hydratase / 3-hydroxybutyryl-CoA epimerase: GP473_00710.
19. (S)-3-Hydroxyoctanoyl-CoA <=> 3-Oxooctanoyl-CoA. (S)-3-Hydroxyoctanoyl-CoA + NAD+ <=> 3-Oxooctanoyl-CoA + NADH + H+ (R04745, EC 1.1.1.35). Catalysed by 3-hydroxyacyl-CoA dehydrogenase / enoyl-CoA hydratase / 3-hydroxybutyryl-CoA epimerase: GP473_00710.
20. 3-Oxooctanoyl-CoA <=> Hexanoyl-CoA + Acetyl-CoA. Reaction R04747. No gene is listed for this step.
21. Hexanoyl-CoA => trans-Hex-2-enoyl-CoA. Hexanoyl-CoA + FAD <=> trans-Hex-2-enoyl-CoA + FADH2 (R04751, EC 1.3.3.6, 1.3.8.7, 1.3.8.8). Catalysed by acyl-CoA oxidase: GP473_08540; acyl-CoA dehydrogenase: GP473_01500; long-chain-acyl-CoA dehydrogenase: GP473_08580.
22. trans-Hex-2-enoyl-CoA <=> (S)-Hydroxyhexanoyl-CoA. (S)-Hydroxyhexanoyl-CoA <=> trans-Hex-2-enoyl-CoA + H2O (R04749, EC 4.2.1.17). Catalysed by enoyl-CoA hydratase: GP473_01880; 3-hydroxyacyl-CoA dehydrogenase / enoyl-CoA hydratase / 3-hydroxybutyryl-CoA epimerase: GP473_00710.
23. (S)-Hydroxyhexanoyl-CoA <=> 3-Oxohexanoyl-CoA. (S)-Hydroxyhexanoyl-CoA + NAD+ <=> 3-Oxohexanoyl-CoA + NADH + H+ (R04748, EC 1.1.1.35). Catalysed by 3-hydroxyacyl-CoA dehydrogenase / enoyl-CoA hydratase / 3-hydroxybutyryl-CoA epimerase: GP473_00710.
24. 3-Oxohexanoyl-CoA <=> Butanoyl-CoA + Acetyl-CoA. Acetyl-CoA + Butanoyl-CoA <=> CoA + 3-Oxohexanoyl-CoA (R01177, EC 2.3.1.9). Catalysed by acetyl-CoA C-acetyltransferase: GP473_00715, GP473_03805, GP473_06885.
25. Butanoyl-CoA <=> Crotonoyl-CoA. Butanoyl-CoA + FAD <=> FADH2 + Crotonoyl-CoA (R01175, EC 1.3.3.6, 1.3.8.7). Catalysed by acyl-CoA oxidase: GP473_08540; acyl-CoA dehydrogenase: GP473_01500.
26. Crotonoyl-CoA <=> (S)-3-Hydroxybutanoyl-CoA. (S)-3-Hydroxybutanoyl-CoA <=> Crotonoyl-CoA + H2O (R03026, EC 4.2.1.17). Catalysed by enoyl-CoA hydratase: GP473_01880; 3-hydroxyacyl-CoA dehydrogenase / enoyl-CoA hydratase / 3-hydroxybutyryl-CoA epimerase: GP473_00710.
27. (S)-3-Hydroxybutanoyl-CoA <=> Acetoacetyl-CoA. (S)-3-Hydroxybutanoyl-CoA + NAD+ <=> Acetoacetyl-CoA + NADH + H+ (R01975, EC 1.1.1.35). Catalysed by 3-hydroxyacyl-CoA dehydrogenase / enoyl-CoA hydratase / 3-hydroxybutyryl-CoA epimerase: GP473_00710.
28. Acetoacetyl-CoA <=> Acetyl-CoA. 2 Acetyl-CoA <=> CoA + Acetoacetyl-CoA (R00238, EC 2.3.1.9). Catalysed by acetyl-CoA C-acetyltransferase: GP473_00715, GP473_03805, GP473_06885.

## Fatty acid biosynthesis, initiation (module M00082, partly present)
1. Acetyl-CoA => Malonyl-CoA. ATP + Acetyl-CoA + HCO3- <=> ADP + Orthophosphate + Malonyl-CoA (R00742, EC 6.4.1.2). Catalysed by acetyl-CoA/propionyl-CoA/long-chain acyl-CoA carboxylase, biotin carboxylase, biotin carboxyl carrier protein: GP473_05940, GP473_07345.
2. Malonyl-CoA => Malonyl-[acyl-carrier protein]. Malonyl-CoA + Acyl-carrier protein <=> CoA + Malonyl-[acyl-carrier protein] (R01626, EC 2.3.1.-). Catalysed by fatty acid synthase, bacteria type: GP473_05930.
3. From the substrate of step 1: Acetyl-CoA => Acetyl-[acyl-carrier protein]. Acetyl-CoA + Acyl-carrier protein <=> CoA + Acetyl-[acyl-carrier protein] (R01624, EC 2.3.1.-). Catalysed by fatty acid synthase, bacteria type: GP473_05930.
4. Acetyl-[acyl-carrier protein] + Malonyl-[acyl-carrier protein] => Acetoacetyl-[acp]. Reaction R04355 (GP473_05930), as in step 1 of module M00083.

## Further reactions
(6Z,9Z,12Z,15Z,18Z,21Z)-Tetracosahexaenoyl-CoA => (2E,6Z,9Z,12Z,15Z,18Z,21Z)-Tetracosaheptaenoyl-CoA. (6Z,9Z,12Z,15Z,18Z,21Z)-Tetracosahexaenoyl-CoA + Oxygen <=> (2E,6Z,9Z,12Z,15Z,18Z,21Z)-Tetracosaheptaenoyl-CoA + Hydrogen peroxide (R07934, EC 1.3.3.6). Catalysed by acyl-CoA oxidase: GP473_08540.
(6Z,9Z,12Z,15Z,18Z)-Tetracosapentaenoyl-CoA => (2E,6Z,9Z,12Z,15Z,18Z)-Tetracosahexaenoyl-CoA. (6Z,9Z,12Z,15Z,18Z)-Tetracosapentaenoyl-CoA + Oxygen <=> (2E,6Z,9Z,12Z,15Z,18Z)-Tetracosahexaenoyl-CoA + Hydrogen peroxide (R07950, EC 1.3.3.6). Catalysed by acyl-CoA oxidase: GP473_08540.
Hexadecanoic acid => Palmitoyl-CoA. ATP + Hexadecanoic acid + CoA <=> AMP + Palmitoyl-CoA + Diphosphate (R01280, EC 6.2.1.3). Catalysed by long-chain-fatty-acid---CoA ligase: GP473_02900, GP473_08320, GP473_09025.
Hexadecanoyl-[acp] => 3-Oxostearoyl-[acp]. Hexadecanoyl-[acp] + Malonyl-[acyl-carrier protein] <=> 3-Oxostearoyl-[acp] + Acyl-carrier protein + CO2 (R07762, EC 2.3.1.-). Catalysed by fatty acid synthase, bacteria type: GP473_05930.
3-Oxostearoyl-[acp] => (3R)-3-Hydroxyoctadecanoyl-[acyl-carrier protein]. 3-Oxostearoyl-[acp] + NADPH + H+ <=> (3R)-3-Hydroxyoctadecanoyl-[acyl-carrier protein] + NADP+ (R07763, EC 1.1.1.100, 2.3.1.-). Catalysed by 3-oxoacyl-[acyl-carrier protein] reductase: GP473_03800; fatty acid synthase, bacteria type: GP473_05930.
(3R)-3-Hydroxyoctadecanoyl-[acyl-carrier protein] => (2E)-Octadecenoyl-[acp]. (3R)-3-Hydroxyoctadecanoyl-[acyl-carrier protein] <=> (2E)-Octadecenoyl-[acp] + H2O (R07764, EC 2.3.1.-). Catalysed by fatty acid synthase, bacteria type: GP473_05930.
(2E)-Octadecenoyl-[acp] => Octadecanoyl-[acyl-carrier protein]. (2E)-Octadecenoyl-[acp] + NADH + H+ <=> Octadecanoyl-[acyl-carrier protein] + NAD+ (R07765, EC 2.3.1.-). Catalysed by fatty acid synthase, bacteria type: GP473_05930.
Hexadecanoyl-[acp] => Palmitoyl-CoA. Hexadecanoyl-[acp] + CoA <=> Palmitoyl-CoA + Acyl-carrier protein (R10700, EC 2.3.1.-). Catalysed by fatty acid synthase, bacteria type: GP473_05930.
Links Stearoyl-CoA and Oleoyl-CoA. Stearoyl-CoA + NADPH + H+ + Oxygen <=> Oleoyl-CoA + NADP+ + 2 H2O (R12048, EC 1.14.19.-). Catalysed by NADPH-dependent stearoyl-CoA 9-desaturase: GP473_00065; stearoyl-CoA 9-desaturase NADPH oxidoreductase: GP473_00070.

## Modules complete in this genome
beta-Oxidation, acyl-CoA synthesis (M00086)
Fatty acid biosynthesis, elongation (M00083)
